A KEGG organism pathway
Organism: Escherichia coli clone D i2 (Prokaryotes > Bacteria > Enterobacteria > Escherichia)
The steps and any description are KEGG's general ones. This genome's genes are matched to them by orthology.

Reaction sequence 1:
(1) Pyruvate => (S)-2-Acetolactate. (S)-2-Acetolactate + CO2 <=> 2 Pyruvate (R00226, EC 2.2.1.6). Catalysed by acetolactate synthase I/II/III large subunit: ilvI (i02_0085), ilvB (i02_4188), ilvG (i02_4281); acetolactate synthase I/III small subunit: ilvH (i02_0086), ilvN (i02_4187); acetolactate synthase II small subunit: ilvM (i02_4282).
(2) (S)-2-Acetolactate <=> 3-Hydroxy-3-methyl-2-oxobutanoic acid (R05071, EC 1.1.1.86). Catalysed by ketol-acid reductoisomerase: ilvC (i02_4287).
(3) 3-Hydroxy-3-methyl-2-oxobutanoic acid <=> (R)-2,3-Dihydroxy-3-methylbutanoate. (R)-2,3-Dihydroxy-3-methylbutanoate + NADP+ <=> 3-Hydroxy-3-methyl-2-oxobutanoic acid + NADPH + H+ (R04440, EC 1.1.1.86). Catalysed by ketol-acid reductoisomerase: ilvC.
* Alternative to steps 2-3: (S)-2-Acetolactate => (R)-2,3-Dihydroxy-3-methylbutanoate. (R)-2,3-Dihydroxy-3-methylbutanoate + NADP+ <=> (S)-2-Acetolactate + NADPH + H+ (R04439, EC 1.1.1.86). Catalysed by ketol-acid reductoisomerase: ilvC.
(4) (R)-2,3-Dihydroxy-3-methylbutanoate => 3-Methyl-2-oxobutanoic acid. (R)-2,3-Dihydroxy-3-methylbutanoate <=> 3-Methyl-2-oxobutanoic acid + H2O (R04441, EC 4.2.1.9). Catalysed by dihydroxy-acid dehydratase: ilvD (i02_4284).
(5) 3-Methyl-2-oxobutanoic acid => L-Valine. L-Valine + 2-Oxoglutarate <=> 3-Methyl-2-oxobutanoic acid + L-Glutamate (R01214, EC 2.6.1.42). Catalysed by branched-chain amino acid aminotransferase: ilvE (i02_4283).
(6) New starting compound: 2-Oxobutanoate => (S)-2-Aceto-2-hydroxybutanoate. Pyruvate + 2-Oxobutanoate <=> (S)-2-Aceto-2-hydroxybutanoate + CO2 (R08648, EC 2.2.1.6). Catalysed by acetolactate synthase I/II/III large subunit: ilvI, ilvB, ilvG; acetolactate synthase I/III small subunit: ilvH, ilvN; acetolactate synthase II small subunit: ilvM.
(7) (S)-2-Aceto-2-hydroxybutanoate <=> (R)-3-Hydroxy-3-methyl-2-oxopentanoate (R05069, EC 1.1.1.86). Catalysed by ketol-acid reductoisomerase: ilvC.
(8) (R)-3-Hydroxy-3-methyl-2-oxopentanoate <=> (R)-2,3-Dihydroxy-3-methylpentanoate. (R)-2,3-Dihydroxy-3-methylpentanoate + NADP+ <=> (R)-3-Hydroxy-3-methyl-2-oxopentanoate + NADPH + H+ (R05068, EC 1.1.1.86). Catalysed by ketol-acid reductoisomerase: ilvC.
(9) (R)-2,3-Dihydroxy-3-methylpentanoate => (S)-3-Methyl-2-oxopentanoic acid. (R)-2,3-Dihydroxy-3-methylpentanoate <=> (S)-3-Methyl-2-oxopentanoic acid + H2O (R05070, EC 4.2.1.9). Catalysed by dihydroxy-acid dehydratase: ilvD.
(10) (S)-3-Methyl-2-oxopentanoic acid => L-Isoleucine. L-Isoleucine + 2-Oxoglutarate <=> (S)-3-Methyl-2-oxopentanoic acid + L-Glutamate (R02199, EC 2.6.1.42). Catalysed by branched-chain amino acid aminotransferase: ilvE.

Reaction sequence 2:
(1) 3-Methyl-2-oxobutanoic acid + Acetyl-CoA => alpha-Isopropylmalate. alpha-Isopropylmalate + CoA <=> Acetyl-CoA + 3-Methyl-2-oxobutanoic acid + H2O (R01213, EC 2.3.3.13). Catalysed by 2-isopropylmalate synthase: leuA (i02_0081).
(2) alpha-Isopropylmalate <=> (2R,3S)-3-Isopropylmalate. alpha-Isopropylmalate <=> 2-Isopropylmaleate + H2O (R03968, EC 4.2.1.33). Catalysed by 3-isopropylmalate/(R)-2-methylmalate dehydratase large subunit: leuC (i02_0079); 3-isopropylmalate/(R)-2-methylmalate dehydratase small subunit: leuD (i02_0078). Then: (2R,3S)-3-Isopropylmalate <=> 2-Isopropylmaleate + H2O (R04001, EC 4.2.1.33). Catalysed by 3-isopropylmalate/(R)-2-methylmalate dehydratase large subunit: leuC; 3-isopropylmalate/(R)-2-methylmalate dehydratase small subunit: leuD.
(3) (2R,3S)-3-Isopropylmalate => 4-Methyl-2-oxopentanoate. (2R,3S)-3-Isopropylmalate + NAD+ <=> (2S)-2-Isopropyl-3-oxosuccinate + NADH + H+ (R04426, EC 1.1.1.85). Catalysed by 3-isopropylmalate dehydrogenase: leuB (i02_0080). Then: 4-Methyl-2-oxopentanoate + CO2 <=> (2S)-2-Isopropyl-3-oxosuccinate (R01652). Non-enzymatic.

Reaction sequence 3 (genes listed for only part of it):
(1) Pyruvate => (R)-2-Methylmalate. Reaction R07399. No gene is listed for this step.
(2) (R)-2-Methylmalate => 2-Methylmaleate. (R)-2-Methylmalate <=> 2-Methylmaleate + H2O (R03896, EC 4.2.1.35). Catalysed by 3-isopropylmalate/(R)-2-methylmalate dehydratase large subunit: leuC; 3-isopropylmalate/(R)-2-methylmalate dehydratase small subunit: leuD.
(3) 2-Methylmaleate => D-erythro-3-Methylmalate. 2-Methylmaleate + H2O <=> D-erythro-3-Methylmalate (R03898, EC 4.2.1.35). Catalysed by 3-isopropylmalate/(R)-2-methylmalate dehydratase large subunit: leuC; 3-isopropylmalate/(R)-2-methylmalate dehydratase small subunit: leuD.
(4) D-erythro-3-Methylmalate => 2-Oxobutanoate. 2-Oxobutanoate + CO2 + NADH + H+ <=> D-erythro-3-Methylmalate + NAD+ (R00994, EC 1.1.1.85). Catalysed by 3-isopropylmalate dehydrogenase: leuB.

Further reactions:
* L-Threonine => 2-Oxobutanoate. L-Threonine <=> 2-Oxobutanoate + Ammonia (R00996, EC 4.3.1.19). Catalysed by threonine dehydratase: tdcB (i02_3563), ilvA (i02_4285).
* 3-Methyl-2-oxobutanoic acid <=> L-Valine. L-Valine + Pyruvate <=> 3-Methyl-2-oxobutanoic acid + L-Alanine (R01215, EC 2.6.1.66). Catalysed by valine--pyruvate aminotransferase: avtA (i02_4060); alanine-synthesizing transaminase: i02_2630.
* L-Leucine <=> 4-Methyl-2-oxopentanoate. L-Leucine + 2-Oxoglutarate <=> 4-Methyl-2-oxopentanoate + L-Glutamate (R01090, EC 2.6.1.42). Catalysed by branched-chain amino acid aminotransferase: ilvE.

Compounds on the reference map, across all species:
Pyruvate; Acetyl-CoA; 2-Oxobutanoate; L-Leucine; 3-Methyl-2-oxobutanoic acid; L-Valine; L-Threonine; 4-Methyl-2-oxopentanoate; L-Isoleucine; (S)-3-Methyl-2-oxopentanoic acid; 2-Methylmaleate; alpha-Isopropylmalate; (R)-2-Methylmalate; 2-Isopropylmaleate; 3-Hydroxy-3-methyl-2-oxobutanoic acid; (2S)-2-Isopropyl-3-oxosuccinate; (R)-2,3-Dihydroxy-3-methylbutanoate; (2R,3S)-3-Isopropylmalate; (S)-2-Aceto-2-hydroxybutanoate; (R)-2,3-Dihydroxy-3-methylpentanoate; (S)-2-Acetolactate; D-erythro-3-Methylmalate; (R)-3-Hydroxy-3-methyl-2-oxopentanoate

Name of this pathway: Valine, leucine and isoleucine biosynthesis - Escherichia coli clone D i2
KEGG pathway eld00290
Class: Metabolism > Amino acid metabolism

Modules complete in this genome:
* Valine/isoleucine biosynthesis, pyruvate => valine / 2-oxobutanoate => isoleucine (M00019)
* Isoleucine biosynthesis, threonine => 2-oxobutanoate => isoleucine (M00570)
* Leucine biosynthesis, 2-oxoisovalerate => 2-oxoisocaproate (M00432)

Related pathways:
* Glycine, serine and threonine metabolism; Valine, leucine and isoleucine degradation; Pyruvate metabolism
